AGORA2 Lachnoclostridium nov ERR1203939: CoA synthesis
Organism: Lachnoclostridium nov ERR1203939
8 reactions and 7 genes.
Reactions are grouped by the subsystem they have in other AGORA2 strains.

1. acyl-carrier protein synthase, EC 2.7.8.7
   apoprotein + CoA → acyl carrier protein + H+ + adenosine 3,5-bismonophosphate(4-)  (cytoplasm)

2. 2 dehydropantoate 2 reductase, EC 1.1.1.169
   2-Dehydropantoate + H+ + NADPH ⇌ NADP+ + (R)-Pantoate  (cytoplasm)
   Genes: ERR1203939.contigs.RAST.CDS.3932 or ERR1203939.contigs.RAST.CDS.1211 or ERR1203939.contigs.RAST.CDS.3911

3. Pantothenate Kinase, EC 2.7.1.33
   ATP + (R)-Pantothenate → D-4-Phosphopantothenate + ADP + H+  (cytoplasm)
   Genes: ERR1203939.contigs.RAST.CDS.3072

4. Phosphopantothenate-Cysteine Ligase, EC 6.3.2.-, 6.3.2.5
   D-4-Phosphopantothenate + ATP + L-cysteine → N-((R)-4-Phosphopantothenoyl)-L-cysteine + AMP + H+ + Diphosphate  (cytoplasm)
   Genes: ERR1203939.contigs.RAST.CDS.1713

5. Phosphopantothenoylcysteine Decarboxylase, EC 4.1.1.36
   N-((R)-4-Phosphopantothenoyl)-L-cysteine + H+ → CO2 + Pantetheine 4-phosphate  (cytoplasm)
   Genes: ERR1203939.contigs.RAST.CDS.1713 and ERR1203939.contigs.RAST.CDS.1713

6. Phosphopantetheine Adenylyltransferase (Ec 2.7.7.3)
   ATP + H+ + Pantetheine 4-phosphate → Dephospho-CoA + Diphosphate  (cytoplasm)
   Genes: ERR1203939.contigs.RAST.CDS.3868

7. Dephospho Coenzyme A Kinase, EC 2.7.1.24
   ATP + Dephospho-CoA → ADP + CoA + H+  (cytoplasm)
   Genes: ERR1203939.contigs.RAST.CDS.3728

8. (R)-4-Phosphopantothenate:L-Cysteine Ligase Ec:6.3.2.5
   D-4-Phosphopantothenate + CTP + L-cysteine → N-((R)-4-Phosphopantothenoyl)-L-cysteine + CMP + H+ + Diphosphate  (cytoplasm)
   Genes: ERR1203939.contigs.RAST.CDS.1713

Genes: ERR1203939.contigs.RAST.CDS.3728, ERR1203939.contigs.RAST.CDS.3932, ERR1203939.contigs.RAST.CDS.1211, ERR1203939.contigs.RAST.CDS.3911, ERR1203939.contigs.RAST.CDS.3072, ERR1203939.contigs.RAST.CDS.1713, ERR1203939.contigs.RAST.CDS.3868